Insect hormone biosynthesis in Roseobacter denitrificans (strain ATCC 33942 / OCh 114)
Subsystem of Path2Models BMID000000141474, a genome-scale metabolic model of Roseobacter denitrificans (strain ATCC 33942 / OCh 114). It holds 1 reaction.
The model assigns no subsystems; reactions are grouped by the KEGG pathway of their KEGG reaction, so a group may be only a fragment of its pathway. Arrows are two-way because the pipeline did not curate directions.

1. 2-trans,6-trans-farnesol:NADP+ 1-oxidoreductase, EC 1.1.1.216
   H(+) + (2E,6E)-farnesal + NADPH <-> (2E,6E)-farnesol + NADP(+)  (intracellular)
   KEGG R03264